Cardiolipin Biosynthesis CL(a-15:0/a-15:0/a-21:0/24:0) (SMP0414020)

Organism: Mus musculus
Category: Metabolite Pathway / Metabolic

Summary:
Cardiolipin (CL) is an important component of the inner mitochondrial membrane where it constitutes about 20% of the total lipid composition. It is essential for the optimal function of numerous enzymes that are involved in mitochondrial energy metabolism (Wikipedia). Cardiolipin biosynthesis occurs mainly in the mitochondria, but there also exists an alternative synthesis route for CDP-diacylglycerol that takes place in the endoplasmic reticulum. This second route may supplement this pathway. All membrane-localized enzymes are coloured dark green in the image. First, dihydroxyacetone phosphate (or glycerone phosphate) from glycolysis is used by the cytosolic enzyme glycerol-3-phosphate dehydrogenase [NAD(+)] to synthesize sn-glycerol 3-phosphate. Second, the mitochondrial outer membrane enzyme glycerol-3-phosphate acyltransferase esterifies an acyl-group to the sn-1 position of sn-glycerol 3-phosphate to form 1-acyl-sn-glycerol 3-phosphate (lysophosphatidic acid or LPA). Third, the enzyme 1-acyl-sn-glycerol-3-phosphate acyltransferase converts LPA into phosphatidic acid (PA or 1,2-diacyl-sn-glycerol 3-phosphate) by esterifying an acyl-group to the sn-2 position of the glycerol backbone. PA is then transferred to the inner mitochondrial membrane to continue cardiolipin synthesis. Fourth, magnesium-dependent phosphatidate cytidylyltransferase catalyzes the conversion of PA into CDP-diacylglycerol. Fifth, CDP-diacylglycerol--glycerol-3-phosphate 3-phosphatidyltransferase synthesizes phosphatidylglycerophosphate (PGP). Sixth, phosphatidylglycerophosphatase and protein-tyrosine phosphatase dephosphorylates PGP to form phosphatidylglycerol (PG). Last, cardiolipin synthase catalyzes the synthesis of cardiolipin by transferring a phosphatidyl group from a second CDP-diacylglycerol to PG. It requires a divalent metal cation cofactor.

References:
PMID 3027100, PMID 3755721, PMID 3015943, PMID 1721057, PMID 16682971, PMID 16141072